target_model_Cluster05_otherks_nrps_t1pks (kaist-sbml/gem): Glycolysis / Gluconeogenesis
Organism: an organism or community that the file does not name
7 reactions and 5 genes.

reaction | equation | compartment | EC | gene rule | PMID
protein-N(pi)-phosphohistidine:arbutin 6-phosphotransferase | Protein + alpha-Arbutin <-> arbutin 6-phosphate + Protein | cytoplasm | - | SAP1_RS20335 | -
protein-N(pi)-phosphohistidine:salicin 6-phosphotransferase | salicin + Protein <-> Salicin 6-phosphate + Protein | cytoplasm | - | SAP1_RS20335 | -
protein-N(pi)-phosphohistidine:D-glucose 6-phosphotransferase | Protein + D-Glucose <-> alpha-D-Glucose + Protein | cytoplasm | - | SAP1_RS20335 | -
alpha-D-Glucose 6-phosphate ketol-isomerase | alpha-D-Glucose <-> beta-D-glucose 6-phosphate(2-) | cytoplasm | - | SAP1_RS26110 | -
beta-D-Glucose 6-phosphate ketol-isomerase | beta-D-fructofuranose 6-phosphate(2-) <-> beta-D-glucose 6-phosphate(2-) | cytoplasm | - | SAP1_RS26110 | -
alpha-D-Glucose 6-phosphate ketol-isomerase | beta-D-fructofuranose 6-phosphate(2-) <-> alpha-D-Glucose | cytoplasm | - | SAP1_RS26110 | -
D-glucose 1-epimerase | beta-D-Glucose <-> alpha-D-glucose | cytoplasm | - | SAP1_RS29890 or SAP1_RS29815 or SAP1_RS23435 | -